Pathway: Biosynthesis of secondary metabolites - Agathobacter rectalis M104/1 (part 2 of 2)
KEGG pathway era01110
Organism: Agathobacter rectalis M104/1 (Prokaryotes > Bacteria > Clostridia > Agathobacter)
The steps and any description are KEGG's general ones. This genome's genes are matched to them by orthology.

[Further reactions]
L-Arogenate <=> L-Phenylalanine. L-Arogenate <=> L-Phenylalanine + H2O + CO2 (R00691, EC 4.2.1.51). Catalysed by chorismate mutase / prephenate dehydratase: ERE_32430.
trans,trans-Farnesyl diphosphate <=> di-trans,poly-cis-Undecaprenyl diphosphate. trans,trans-Farnesyl diphosphate + 8 Isopentenyl diphosphate <=> di-trans,poly-cis-Undecaprenyl diphosphate + 8 Diphosphate (R06447, EC 2.5.1.31). Catalysed by undecaprenyl diphosphate synthase: ERE_27710.
Acyl-carrier protein + Malonyl-CoA <=> Malonyl-[acyl-carrier protein]. Malonyl-CoA + Acyl-carrier protein <=> CoA + Malonyl-[acyl-carrier protein] (R01626, EC 2.3.1.39). Catalysed by [acyl-carrier-protein] S-malonyltransferase: ERE_13360.
cis-beta-D-Glucosyl-2-hydroxycinnamate <=> cis-2-Hydroxycinnamate. cis-beta-D-Glucosyl-2-hydroxycinnamate + H2O <=> cis-2-Hydroxycinnamate + D-Glucose (R04998, EC 3.2.1.21). Catalysed by beta-glucosidase: ERE_09520, ERE_20710.
Malonyl-CoA <=> Dodecanoyl-[acyl-carrier protein]. Malonyl-CoA + Acetyl-CoA <=> Dodecanoyl-[acyl-carrier protein] (R11671). Catalysed by 3-oxoacyl-[acyl-carrier protein] reductase: ERE_11560, ERE_13350; [acyl-carrier-protein] S-malonyltransferase: ERE_13360.
L-Aspartate <=> Oxaloacetate. L-Aspartate + 2-Oxoglutarate <=> Oxaloacetate + L-Glutamate (R00355, EC 2.6.1.1). Catalysed by aspartate aminotransferase: ERE_24010.
Oxaloacetate <=> Phosphoenolpyruvate. ATP + Oxaloacetate <=> ADP + Phosphoenolpyruvate + CO2 (R00341, EC 4.1.1.49). Catalysed by phosphoenolpyruvate carboxykinase (ATP): ERE_31990.
Glycerone phosphate <=> sn-Glycerol 1-phosphate. sn-Glycerol 1-phosphate + NAD+ <=> Glycerone phosphate + NADH + H+ (R05679, EC 1.1.1.261). Catalysed by glycerol-1-phosphate dehydrogenase [NAD(P)+]: ERE_07100.
Glycerone phosphate <=> sn-Glycerol 1-phosphate. sn-Glycerol 1-phosphate + NADP+ <=> Glycerone phosphate + NADPH + H+ (R05680, EC 1.1.1.261). Catalysed by glycerol-1-phosphate dehydrogenase [NAD(P)+]: ERE_07100.
Pyruvate <=> Phosphoenolpyruvate. ATP + Pyruvate <=> ADP + Phosphoenolpyruvate (R00200, EC 2.7.1.40). Catalysed by pyruvate kinase: ERE_13640.
Pyruvate <=> Acetyl-CoA. 2 Reduced ferredoxin + Acetyl-CoA + CO2 + 2 H+ <=> 2 Oxidized ferredoxin + Pyruvate + CoA (R01196, EC 1.2.7.1). Catalysed by pyruvate-ferredoxin/flavodoxin oxidoreductase: ERE_16120.
L-Tyrosine <=> 3-(4-Hydroxyphenyl)pyruvate. L-Tyrosine + 2-Oxoglutarate <=> 3-(4-Hydroxyphenyl)pyruvate + L-Glutamate (R00734, EC 2.6.1.1, 2.6.1.9). Catalysed by histidinol-phosphate aminotransferase: ERE_17790; aspartate aminotransferase: ERE_24010.
Dimethylallyl diphosphate <=> tRNA containing 6-isopentenyladenosine. Dimethylallyl diphosphate + tRNA adenine <=> Diphosphate + tRNA containing 6-isopentenyladenosine (R01122, EC 2.5.1.75). Catalysed by tRNA dimethylallyltransferase: ERE_27510.
Dimethylallyl diphosphate <=> 1-Hydroxy-2-methyl-2-butenyl 4-diphosphate. Dimethylallyl diphosphate + 2 Oxidized ferredoxin + H2O <=> 1-Hydroxy-2-methyl-2-butenyl 4-diphosphate + 2 Reduced ferredoxin + 2 H+ (R08210, EC 1.17.7.4). Catalysed by 4-hydroxy-3-methylbut-2-en-1-yl diphosphate reductase: ERE_26890.
L-Valine <=> 3-Methyl-2-oxobutanoic acid. L-Valine + Pyruvate <=> 3-Methyl-2-oxobutanoic acid + L-Alanine (R01215, EC 2.6.1.66). Catalysed by alanine-synthesizing transaminase: ERE_18030.
L-Glutamate <=> 2-Oxoglutarate. 2 L-Glutamate + NADP+ <=> L-Glutamine + 2-Oxoglutarate + NADPH + H+ (R00114, EC 1.4.1.13). Catalysed by glutamate synthase (NADPH) large chain: ERE_30430; glutamate synthase (NADPH) small chain: ERE_28310, ERE_30440.
L-Glutamate <=> L-Glutamyl 5-phosphate. ATP + L-Glutamate <=> ADP + L-Glutamyl 5-phosphate (R00239, EC 2.7.2.11). Catalysed by glutamate 5-kinase: ERE_26780.
L-Glutamate <=> N-Acetyl-L-glutamate. Acetyl-CoA + L-Glutamate <=> CoA + N-Acetyl-L-glutamate (R00259, EC 2.3.1.1). Catalysed by glutamate N-acetyltransferase / amino-acid N-acetyltransferase: ERE_19040; N-acetylglutamate synthase: ERE_27150.
N-Acetyl-L-glutamate <=> N-Acetyl-L-glutamate 5-phosphate. ATP + N-Acetyl-L-glutamate <=> ADP + N-Acetyl-L-glutamate 5-phosphate (R02649, EC 2.7.2.8). Catalysed by acetylglutamate kinase: ERE_27140.
3-Phospho-D-glycerate <=> 3-Phospho-D-glyceroyl phosphate. ATP + 3-Phospho-D-glycerate <=> ADP + 3-Phospho-D-glyceroyl phosphate (R01512, EC 2.7.2.3). Catalysed by phosphoglycerate kinase: ERE_15620.
3-Phospho-D-glycerate <=> 3-Phosphonooxypyruvate. 3-Phospho-D-glycerate + NAD+ <=> 3-Phosphonooxypyruvate + NADH + H+ (R01513, EC 1.1.1.95). Catalysed by D-3-phosphoglycerate dehydrogenase / 2-oxoglutarate reductase: ERE_18860, ERE_28860.
L-Serine <=> Pyruvate. L-Serine <=> Pyruvate + Ammonia (R00220, EC 4.3.1.19). Catalysed by threonine dehydratase: ERE_15820.
L-Serine <=> O-Phospho-L-serine. O-Phospho-L-serine + H2O <=> L-Serine + Orthophosphate (R00582, EC 3.1.3.3). Catalysed by phosphoserine / homoserine phosphotransferase: ERE_11640.
L-Cystathionine <=> L-Homocysteine. L-Cystathionine + H2O <=> L-Homocysteine + Ammonia + Pyruvate (R01286, EC 4.4.1.13). Catalysed by cysteine-S-conjugate beta-lyase: ERE_06090.
L-Homocysteine <=> L-Methionine. 5-Methyltetrahydrofolate + L-Homocysteine <=> Tetrahydrofolate + L-Methionine (R00946, EC 2.1.1.13). Catalysed by 5-methyltetrahydrofolate--homocysteine methyltransferase: ERE_16450.
2-(2'-Methylthio)ethylmalic acid <=> 3-(2'-Methylthio)ethylmalic acid (R08620, EC 4.2.1.170). Catalysed by 3-isopropylmalate/(R)-2-methylmalate dehydratase large subunit: ERE_32050.
2-Oxo-5-methylthiopentanoic acid <=> Homomethionine. 2-Oxo-5-methylthiopentanoic acid + L-Amino acid <=> Homomethionine + 2-Oxo acid (R08622, EC 2.6.1.-). Catalysed by branched-chain amino acid aminotransferase: ERE_06540.
D-Glycerate <=> 2-Phospho-D-glycerate. D-Glycerate + ATP <=> 2-Phospho-D-glycerate + ADP (R08572, EC 2.7.1.165). Catalysed by glycerate 2-kinase: ERE_24330.
2-Phospho-D-glycerate <=> Phosphoenolpyruvate. 2-Phospho-D-glycerate <=> Phosphoenolpyruvate + H2O (R00658, EC 4.2.1.11). Catalysed by enolase 1/2/3: ERE_09730.
2-Phospho-D-glycerate <=> 3-Phospho-D-glycerate (R01518, EC 5.4.2.11, 5.4.2.12). Catalysed by 2,3-bisphosphoglycerate-dependent phosphoglycerate mutase: ERE_23550; 2,3-bisphosphoglycerate-independent phosphoglycerate mutase: ERE_15600.
Ammonia <=> Carbamoyl phosphate. ATP + Ammonia + HCO3- <=> ADP + Carbamoyl phosphate + H2O (R00150, EC 2.7.2.2). Catalysed by carbamate kinase: ERE_08620.
Ammonia <=> L-Glutamine. L-Glutamine + H2O <=> L-Glutamate + Ammonia (R00256, EC 6.3.5.5). Catalysed by carbamoyl-phosphate synthase large subunit: ERE_22590; carbamoyl-phosphate synthase small subunit: ERE_22600.
L-Proline <=> (S)-1-Pyrroline-5-carboxylate. L-Proline + NAD+ <=> (S)-1-Pyrroline-5-carboxylate + NADH + H+ (R01248, EC 1.5.1.2). Catalysed by pyrroline-5-carboxylate reductase: ERE_19020.
L-Proline <=> (S)-1-Pyrroline-5-carboxylate. L-Proline + NADP+ <=> (S)-1-Pyrroline-5-carboxylate + NADPH + H+ (R01251, EC 1.5.1.2). Catalysed by pyrroline-5-carboxylate reductase: ERE_19020.
ATP + Glycerol <=> ADP + sn-Glycerol 3-phosphate (R00847, EC 2.7.1.30). Catalysed by glycerol kinase: ERE_08550.
CDP-diacylglycerol <=> Phosphatidylserine. CDP-diacylglycerol + L-Serine <=> CMP + Phosphatidylserine (R01800, EC 2.7.8.8). Catalysed by CDP-diacylglycerol---serine O-phosphatidyltransferase: ERE_08370.
Phosphatidylserine <=> Phosphatidylethanolamine. Phosphatidylserine <=> Phosphatidylethanolamine + CO2 (R02055, EC 4.1.1.65). Catalysed by phosphatidylserine decarboxylase: ERE_08360.
Phosphatidate <=> CDP-diacylglycerol. CTP + Phosphatidate <=> Diphosphate + CDP-diacylglycerol (R01799, EC 2.7.7.41). Catalysed by phosphatidate cytidylyltransferase: ERE_27700.
Phosphatidate <=> 1-Acyl-sn-glycerol 3-phosphate. Phosphatidate + CoA <=> 1-Acyl-sn-glycerol 3-phosphate + Acyl-CoA (R02241, EC 2.3.1.51). Catalysed by 1-acyl-sn-glycerol-3-phosphate acyltransferase: ERE_24120, ERE_26250.
1,2-Diacyl-sn-glycerol <=> Phosphatidate. ATP + 1,2-Diacyl-sn-glycerol <=> ADP + Phosphatidate (R02240, EC 2.7.1.107). Catalysed by diacylglycerol kinase (ATP): ERE_23200.
L-Glutamate 5-semialdehyde <=> L-Glutamyl 5-phosphate. L-Glutamate 5-semialdehyde + Orthophosphate + NADP+ <=> L-Glutamyl 5-phosphate + NADPH + H+ (R03313, EC 1.2.1.41). Catalysed by glutamate-5-semialdehyde dehydrogenase: ERE_26750.
N-Acetyl-L-glutamate 5-semialdehyde <=> N-Acetyl-L-glutamate 5-phosphate. N-Acetyl-L-glutamate 5-semialdehyde + Orthophosphate + NADP+ <=> N-Acetyl-L-glutamate 5-phosphate + NADPH + H+ (R03443, EC 1.2.1.38). Catalysed by N-acetyl-gamma-glutamyl-phosphate reductase: ERE_27160.
S-Adenosylmethioninamine + Putrescine <=> Spermidine. S-Adenosylmethioninamine + Putrescine <=> 5'-Methylthioadenosine + Spermidine (R01920, EC 2.5.1.16). Catalysed by spermidine synthase: ERE_14660.
sn-Glycerol 3-phosphate <=> Glycerone phosphate. sn-Glycerol 3-phosphate + NAD+ <=> Glycerone phosphate + NADH + H+ (R00842, EC 1.1.1.94). Catalysed by glycerol-3-phosphate dehydrogenase (NAD(P)+): ERE_30310.
sn-Glycerol 3-phosphate <=> Glycerone phosphate. sn-Glycerol 3-phosphate + NADP+ <=> Glycerone phosphate + NADPH + H+ (R00844, EC 1.1.1.94). Catalysed by glycerol-3-phosphate dehydrogenase (NAD(P)+): ERE_30310.
sn-Glycerol 3-phosphate <=> Glycerone phosphate. sn-Glycerol 3-phosphate + FAD <=> Glycerone phosphate + FADH2 (R00848, EC 1.1.5.3). Catalysed by glycerol-3-phosphate dehydrogenase: ERE_08540.
sn-Glycerol 3-phosphate <=> 1-Acyl-sn-glycerol 3-phosphate. Acyl phosphate + sn-Glycerol 3-phosphate <=> 1-Acyl-sn-glycerol 3-phosphate + Orthophosphate (R12241, EC 2.3.1.275). Catalysed by acyl phosphate:glycerol-3-phosphate acyltransferase: ERE_30300, ERE_31930.
D-Ribulose 5-phosphate <=> D-Xylulose 5-phosphate (R01529, EC 5.1.3.1). Catalysed by ribulose-phosphate 3-epimerase: ERE_06170.
D-Fructose 6-phosphate <=> D-Fructose 1,6-bisphosphate. ATP + D-Fructose 6-phosphate <=> ADP + D-Fructose 1,6-bisphosphate (R00756, EC 2.7.1.11). Catalysed by 6-phosphofructokinase 1: ERE_20590; ATP-dependent phosphofructokinase / diphosphate-dependent phosphofructokinase: ERE_05110, ERE_06040.
D-Fructose 1,6-bisphosphate <=> Glycerone phosphate + D-Glyceraldehyde 3-phosphate (R01068, EC 4.1.2.13). Catalysed by fructose-bisphosphate aldolase, class II: ERE_22870.
D-Glyceraldehyde 3-phosphate <=> Glycerone phosphate (R01015, EC 5.3.1.1). Catalysed by triosephosphate isomerase (TIM): ERE_15610.
D-Glyceraldehyde 3-phosphate <=> 3-Phospho-D-glyceroyl phosphate. D-Glyceraldehyde 3-phosphate + Orthophosphate + NAD+ <=> 3-Phospho-D-glyceroyl phosphate + NADH + H+ (R01061, EC 1.2.1.12). Catalysed by glyceraldehyde 3-phosphate dehydrogenase (phosphorylating): ERE_15630.
D-Glyceraldehyde 3-phosphate + D-Fructose 6-phosphate <=> D-Erythrose 4-phosphate + D-Xylulose 5-phosphate. D-Fructose 6-phosphate + D-Glyceraldehyde 3-phosphate <=> D-Erythrose 4-phosphate + D-Xylulose 5-phosphate (R01067, EC 2.2.1.1). Catalysed by transketolase: ERE_05150, ERE_05160, ERE_07230, ERE_07240.
D-Glyceraldehyde 3-phosphate + Sedoheptulose 7-phosphate <=> D-Xylulose 5-phosphate + D-Ribose 5-phosphate. Sedoheptulose 7-phosphate + D-Glyceraldehyde 3-phosphate <=> D-Ribose 5-phosphate + D-Xylulose 5-phosphate (R01641, EC 2.2.1.1). Catalysed by transketolase: ERE_05150, ERE_05160, ERE_07230, ERE_07240.
D-Ribose 5-phosphate <=> 5-Phospho-alpha-D-ribose 1-diphosphate. ATP + D-Ribose 5-phosphate <=> AMP + 5-Phospho-alpha-D-ribose 1-diphosphate (R01049, EC 2.7.6.1). Catalysed by ribose-phosphate pyrophosphokinase: ERE_25070.
D-Ribose 5-phosphate <=> D-Ribulose 5-phosphate (R01056, EC 5.3.1.6). Catalysed by ribose 5-phosphate isomerase B: ERE_16490.
D-Glyceraldehyde 3-phosphate + Sedoheptulose 7-phosphate <=> D-Erythrose 4-phosphate + D-Fructose 6-phosphate. Sedoheptulose 7-phosphate + D-Glyceraldehyde 3-phosphate <=> D-Erythrose 4-phosphate + D-Fructose 6-phosphate (R08575, EC 2.2.1.2). Catalysed by transaldolase: ERE_07250.
D-Fructose 6-phosphate <=> D-Fructose 1,6-bisphosphate. D-Fructose 1,6-bisphosphate + H2O <=> D-Fructose 6-phosphate + Orthophosphate (R00762, EC 3.1.3.11). Catalysed by fructose-1,6-bisphosphatase III: ERE_16260, ERE_21800.
D-Fructose 6-phosphate <=> D-Fructose 1,6-bisphosphate. Diphosphate + D-Fructose 6-phosphate <=> Orthophosphate + D-Fructose 1,6-bisphosphate (R00764, EC 2.7.1.90). Catalysed by ATP-dependent phosphofructokinase / diphosphate-dependent phosphofructokinase: ERE_05110, ERE_06040.
Indole <=> L-Tryptophan. L-Serine + Indole <=> L-Tryptophan + H2O (R00674, EC 4.2.1.20). Catalysed by tryptophan synthase alpha chain: ERE_11680; tryptophan synthase beta chain: ERE_11690.
L-Arginine <=> Agmatine. L-Arginine <=> Agmatine + CO2 (R00566, EC 4.1.1.19). Catalysed by arginine decarboxylase: ERE_14130, ERE_14670.
Agmatine <=> N-Carbamoylputrescine. Agmatine + H2O <=> N-Carbamoylputrescine + Ammonia (R01416, EC 3.5.3.12). Catalysed by agmatine deiminase: ERE_14630.
Agmatine <=> N1-[(S)-3-amino-3-carboxypropyl]agmatine. N1-[(S)-3-amino-3-carboxypropyl]agmatine + NADP+ + H2O <=> Agmatine + L-Aspartate 4-semialdehyde + NADPH + H+ (R13291, EC 1.5.1.55). Catalysed by carboxyaminopropylagmatine dehydrogenase: ERE_14650.
N1-[(S)-3-amino-3-carboxypropyl]agmatine <=> N1-(3-Aminopropyl)agmatine. N1-[(S)-3-amino-3-carboxypropyl]agmatine <=> N1-(3-Aminopropyl)agmatine + CO2 (R13284, EC 4.1.1.127). Catalysed by carboxyaminopropylagmatine decarboxylase: ERE_14640.
Prephenate <=> 3-(4-Hydroxyphenyl)pyruvate. Prephenate + NAD+ <=> 3-(4-Hydroxyphenyl)pyruvate + CO2 + NADH + H+ (R01728, EC 1.3.1.12). Catalysed by prephenate dehydrogenase: ERE_32190.
Isocitrate <=> Oxalosuccinate. Isocitrate + NADP+ <=> Oxalosuccinate + NADPH + H+ (R01899, EC 1.1.1.42). Catalysed by isocitrate dehydrogenase: ERE_32290.
Oxalosuccinate <=> 2-Oxoglutarate. Oxalosuccinate <=> 2-Oxoglutarate + CO2 (R00268, EC 1.1.1.42). Catalysed by isocitrate dehydrogenase: ERE_32290.
(S)-Malate <=> Fumarate. (S)-Malate <=> Fumarate + H2O (R01082, EC 4.2.1.2). Catalysed by fumarate hydratase subunit alpha: ERE_29700; fumarate hydratase subunit beta: ERE_29690.
D-Glucose 1-phosphate <=> alpha-D-Glucose 6-phosphate (R00959, EC 5.4.2.2). Catalysed by phosphoglucomutase: ERE_08670.
alpha-D-Glucose 6-phosphate <=> beta-D-Glucose 6-phosphate (R02739, EC 5.3.1.9). Catalysed by glucose-6-phosphate isomerase: ERE_04380.
alpha-D-Glucose 6-phosphate <=> beta-D-Fructose 6-phosphate (R02740, EC 5.3.1.9). Catalysed by glucose-6-phosphate isomerase: ERE_04380.
alpha-D-Glucose 6-phosphate <=> D-Fructose 6-phosphate (R13199, EC 5.3.1.9). Catalysed by glucose-6-phosphate isomerase: ERE_04380.
D-Glucose 1-phosphate <=> D-Glucose 6-phosphate (R08639, EC 5.4.2.2). Catalysed by phosphoglucomutase: ERE_08670.
D-Glucose 6-phosphate <=> D-Glucose. ATP + D-Glucose <=> ADP + D-Glucose 6-phosphate (R00299, EC 2.7.1.2). Catalysed by glucokinase: ERE_11290.
D-Glucose 6-phosphate <=> D-Fructose 6-phosphate (R00771, EC 5.3.1.9). Catalysed by glucose-6-phosphate isomerase: ERE_04380.
Starch <=> D-Glucose 1-phosphate. Starch + Orthophosphate <=> Amylose + D-Glucose 1-phosphate (R02111, EC 2.4.1.1). Catalysed by glycogen phosphorylase: ERE_06940, ERE_20620; 4-alpha-glucanotransferase: ERE_28420; pullulanase: ERE_28440.
Starch <=> Maltose + Dextrin. Starch <=> Dextrin + Maltose (R02112, EC 3.2.1.1, 3.2.1.133). Catalysed by alpha-amylase: ERE_20420, ERE_24130; cyclomaltodextrinase / maltogenic alpha-amylase / neopullulanase: ERE_14300, ERE_20990, ERE_28930.
Maltodextrin <=> Maltose. Maltodextrin + H2O <=> Maltose (R11262, EC 3.2.1.1, 3.2.1.133). Catalysed by alpha-amylase: ERE_20420, ERE_24130; cyclomaltodextrinase / maltogenic alpha-amylase / neopullulanase: ERE_14300, ERE_20990, ERE_28930.
L-Homoserine <=> O-Succinyl-L-homoserine. Succinyl-CoA + L-Homoserine <=> CoA + O-Succinyl-L-homoserine (R01777, EC 2.3.1.46). Catalysed by homoserine O-succinyltransferase/O-acetyltransferase: ERE_30990.
L-Threonine <=> Glycine. L-Threonine <=> Glycine + Acetaldehyde (R00751, EC 4.1.2.48). Catalysed by threonine aldolase: ERE_06410.
L-Threonine <=> 2-Oxobutanoate. L-Threonine <=> 2-Oxobutanoate + Ammonia (R00996, EC 4.3.1.19). Catalysed by threonine dehydratase: ERE_15820.
Penicillin <=> 6-Aminopenicillanate. Penicillin + H2O <=> Carboxylate + 6-Aminopenicillanate (R02170, EC 3.5.1.11). Catalysed by penicillin V amidase: ERE_09840.
Aminofructose 6-phosphate <=> Iminoerythrose 4-phosphate. Aminofructose 6-phosphate + D-Ribose 5-phosphate <=> Iminoerythrose 4-phosphate + Sedoheptulose 7-phosphate (R06590, EC 2.2.1.1). Catalysed by transketolase: ERE_05150, ERE_05160, ERE_07230, ERE_07240.
AMP <=> ADP. ATP + AMP <=> 2 ADP (R00127, EC 2.7.4.3). Catalysed by adenylate kinase: ERE_25160.
IMP <=> 1-(5'-Phosphoribosyl)-5-formamido-4-imidazolecarboxamide. IMP + H2O <=> 1-(5'-Phosphoribosyl)-5-formamido-4-imidazolecarboxamide (R01127, EC 3.5.4.10). Catalysed by phosphoribosylaminoimidazolecarboxamide formyltransferase / IMP cyclohydrolase: ERE_05550.
IMP <=> Xanthosine 5'-phosphate. IMP + NAD+ + H2O <=> Xanthosine 5'-phosphate + NADH + H+ (R01130, EC 1.1.1.205). Catalysed by IMP dehydrogenase: ERE_08140.
Xanthosine 5'-phosphate <=> Xanthine. Xanthosine 5'-phosphate + Diphosphate <=> Xanthine + 5-Phospho-alpha-D-ribose 1-diphosphate (R02142, EC 2.4.2.22, 2.4.2.8). Catalysed by hypoxanthine phosphoribosyltransferase: ERE_24220; xanthine phosphoribosyltransferase: ERE_27650.
Xanthosine <=> Xanthine. Xanthosine + Orthophosphate <=> Xanthine + alpha-D-Ribose 1-phosphate (R02297, EC 2.4.2.1). Catalysed by purine-nucleoside phosphorylase: ERE_04910.
L-Asparagine <=> L-Aspartate. ATP + L-Aspartate + Ammonia <=> AMP + Diphosphate + L-Asparagine (R00483, EC 6.3.1.1). Catalysed by aspartate--ammonia ligase: ERE_18090.
Sulfate <=> Adenylyl sulfate. ATP + Sulfate <=> Diphosphate + Adenylyl sulfate (R00529, EC 2.7.7.4). Catalysed by sulfate adenylyltransferase subunit 1: ERE_07470; sulfate adenylyltransferase subunit 2: ERE_07480.
L-Asparagine <=> L-Aspartate. ATP + L-Aspartate + L-Glutamine + H2O <=> AMP + Diphosphate + L-Asparagine + L-Glutamate (R00578, EC 6.3.5.4). Catalysed by asparagine synthase (glutamine-hydrolysing): ERE_03620.
(S)-Lactate <=> Pyruvate. (S)-Lactate + NAD+ <=> Pyruvate + NADH + H+ (R00703, EC 1.1.1.27). Catalysed by L-lactate dehydrogenase: ERE_06110.
L-Leucine <=> 4-Methyl-2-oxopentanoate. L-Leucine + 2-Oxoglutarate <=> 4-Methyl-2-oxopentanoate + L-Glutamate (R01090, EC 2.6.1.42). Catalysed by branched-chain amino acid aminotransferase: ERE_06540.
Butanoyl-CoA <=> Crotonoyl-CoA. Butanoyl-CoA + FAD <=> FADH2 + Crotonoyl-CoA (R01175, EC 1.3.8.1). Catalysed by butyryl-CoA dehydrogenase: ERE_22560.
alpha-D-Glucose <=> beta-D-Glucose (R01602, EC 5.1.3.3). Catalysed by aldose 1-epimerase: ERE_25980.
beta-D-Glucose <=> beta-D-Glucose 6-phosphate. ATP + beta-D-Glucose <=> ADP + beta-D-Glucose 6-phosphate (R01600, EC 2.7.1.2). Catalysed by glucokinase: ERE_11290.
alpha-D-Glucose <=> alpha-D-Glucose 6-phosphate. ATP + alpha-D-Glucose <=> ADP + alpha-D-Glucose 6-phosphate (R01786, EC 2.7.1.2). Catalysed by glucokinase: ERE_11290.
N-Acetylornithine <=> N-Acetyl-L-glutamate 5-semialdehyde. N-Acetylornithine + 2-Oxoglutarate <=> N-Acetyl-L-glutamate 5-semialdehyde + L-Glutamate (R02283, EC 2.6.1.11). Catalysed by acetylornithine/N-succinyldiaminopimelate aminotransferase: ERE_02770, ERE_27130.
Prunasin <=> Mandelonitrile. Prunasin + H2O <=> Mandelonitrile + D-Glucose (R02558, EC 3.2.1.21). Catalysed by beta-glucosidase: ERE_09520, ERE_20710.
Prunasin <=> Amygdalin. Prunasin + D-Glucose <=> Amygdalin + H2O (R02985, EC 3.2.1.21). Catalysed by beta-glucosidase: ERE_09520, ERE_20710.
(S)-3-Hydroxybutanoyl-CoA <=> Crotonoyl-CoA. (S)-3-Hydroxybutanoyl-CoA <=> Crotonoyl-CoA + H2O (R03026, EC 4.2.1.150). Catalysed by short-chain-enoyl-CoA hydratase: ERE_20960.
(S)-2-Methylbutanoyl-CoA <=> 2-Methylbut-2-enoyl-CoA. (S)-2-Methylbutanoyl-CoA + Acceptor <=> 2-Methylbut-2-enoyl-CoA + Reduced acceptor (R03172, EC 1.3.8.1). Catalysed by butyryl-CoA dehydrogenase: ERE_22560.
5-Phosphoribosylamine <=> 5'-Phosphoribosylglycinamide. ATP + 5-Phosphoribosylamine + Glycine <=> ADP + Orthophosphate + 5'-Phosphoribosylglycinamide (R04144, EC 6.3.4.13). Catalysed by phosphoribosylamine---glycine ligase: ERE_20180.
5'-Phosphoribosylglycinamide <=> 5'-Phosphoribosyl-N-formylglycinamide. 10-Formyltetrahydrofolate + 5'-Phosphoribosylglycinamide <=> Tetrahydrofolate + 5'-Phosphoribosyl-N-formylglycinamide (R04325, EC 2.1.2.2). Catalysed by phosphoribosylglycinamide formyltransferase 1: ERE_20190.
5'-Phosphoribosyl-N-formylglycinamide <=> 2-(Formamido)-N1-(5'-phosphoribosyl)acetamidine. ATP + 5'-Phosphoribosyl-N-formylglycinamide + L-Glutamine + H2O <=> ADP + Orthophosphate + 2-(Formamido)-N1-(5'-phosphoribosyl)acetamidine + L-Glutamate (R04463, EC 6.3.5.3). Catalysed by phosphoribosylformylglycinamidine synthase: ERE_15670.
2-(Formamido)-N1-(5'-phosphoribosyl)acetamidine <=> Aminoimidazole ribotide. ATP + 2-(Formamido)-N1-(5'-phosphoribosyl)acetamidine <=> ADP + Orthophosphate + Aminoimidazole ribotide (R04208, EC 6.3.3.1). Catalysed by phosphoribosylformylglycinamidine cyclo-ligase: ERE_20200.
5-Carboxyamino-1-(5-phospho-D-ribosyl)imidazole <=> 1-(5-Phospho-D-ribosyl)-5-amino-4-imidazolecarboxylate (R07405, EC 5.4.99.18). Catalysed by 5-(carboxyamino)imidazole ribonucleotide mutase: ERE_07280.
1-(5-Phospho-D-ribosyl)-5-amino-4-imidazolecarboxylate <=> 1-(5'-Phosphoribosyl)-5-amino-4-(N-succinocarboxamide)-imidazole. ATP + 1-(5-Phospho-D-ribosyl)-5-amino-4-imidazolecarboxylate + L-Aspartate <=> ADP + Orthophosphate + 1-(5'-Phosphoribosyl)-5-amino-4-(N-succinocarboxamide)-imidazole (R04591, EC 6.3.2.6). Catalysed by phosphoribosylaminoimidazole-succinocarboxamide synthase: ERE_15590.
1-(5'-Phosphoribosyl)-5-amino-4-(N-succinocarboxamide)-imidazole <=> 1-(5'-Phosphoribosyl)-5-amino-4-imidazolecarboxamide. 1-(5'-Phosphoribosyl)-5-amino-4-(N-succinocarboxamide)-imidazole <=> Fumarate + 1-(5'-Phosphoribosyl)-5-amino-4-imidazolecarboxamide (R04559, EC 4.3.2.2). Catalysed by adenylosuccinate lyase: ERE_15570.
1-(5'-Phosphoribosyl)-5-amino-4-imidazolecarboxamide <=> 1-(5'-Phosphoribosyl)-5-formamido-4-imidazolecarboxamide. 10-Formyltetrahydrofolate + 1-(5'-Phosphoribosyl)-5-amino-4-imidazolecarboxamide <=> Tetrahydrofolate + 1-(5'-Phosphoribosyl)-5-formamido-4-imidazolecarboxamide (R04560, EC 2.1.2.3). Catalysed by phosphoribosylaminoimidazolecarboxamide formyltransferase / IMP cyclohydrolase: ERE_05550.
D-Fructose <=> D-Fructose 6-phosphate. ATP + D-Fructose <=> ADP + D-Fructose 6-phosphate (R00760, EC 2.7.1.4). Catalysed by fructokinase: ERE_03900, ERE_04660, ERE_17280.
Sucrose <=> D-Fructose. Sucrose + H2O <=> D-Fructose + D-Glucose (R00801, EC 3.2.1.20, 3.2.1.26). Catalysed by alpha-glucosidase: ERE_24570; beta-fructofuranosidase: ERE_03890, ERE_04650.
Sinigrin-6-phosphate + H2O <=> Allyl isothiocyanate + Sulfate + D-Glucose 6-phosphate (R13792, EC 3.2.1.86). Catalysed by 6-phospho-beta-glucosidase: ERE_29990.

[Other genes on the map]
ERE_28690: pyruvate, phosphate dikinase [K01006; EC 2.7.9.1]
ERE_21870: Rhodanese-related sulfurtransferase [K02439; EC 2.8.1.1]
ERE_15870: phosphate:acyl-[acyl carrier protein] acyltransferase [K03621; EC 2.3.1.274]
ERE_14620: N-carbamoylputrescine amidase [K12251; EC 3.5.1.53]

[Modules complete in this genome]
Lysine biosynthesis, DAP aminotransferase pathway, aspartate => lysine (M00527)
Valine/isoleucine biosynthesis, pyruvate => valine / 2-oxobutanoate => isoleucine (M00019)
Cysteine biosynthesis, serine => cysteine (M00021)
Tryptophan biosynthesis, chorismate => tryptophan (M00023)
Threonine biosynthesis, aspartate => homoserine => threonine (M00018)
Leucine biosynthesis, 2-oxoisovalerate => 2-oxoisocaproate (M00432)
dTDP-L-Rha biosynthesis, Glc-1P => dTDP-L-Rha (M00793)
